Glycerophospholipid metabolism in Staphylococcus aureus M1311 (part 2 of 2)
Subsystem of AGORA2 Staphylococcus aureus M1311, a genome-scale metabolic model of Staphylococcus aureus M1311, version 2.01. It holds 161 reactions and 23 genes.

- CDP-1,2-diisotetradecanoylglycerol (12-methyl-tridecanoyl, iso-C14) + Glycerol 3-phosphate -> CMP + H+ + Phosphatidylglycerophosphate (12-methyltridecanoyl, iso-C14) in the cytosol. isotetradecanoyl-CDPdiacylglycerolsn-glycerol-3-phosphate 3-phosphatidyltransferase (EC 2.7.8.5), encoded by U7O_RS13880.
- Glycerol 3-phosphate + H+ + fa3coa,Iso-C15:0 CoA Isopentadecanoyl-CoA -> 1-isopentadecanoyl-sn-glycerol 3-phosphate (13-methyl-tetradecanoyl, iso-C15) + CoA in the cytosol. isopentadecanoyl-glycerol-3-phosphate O-acyltransferase (EC 2.3.1.15), encoded by U7O_RS14145 and U7O_RS13455.
- 1-isopentadecanoyl-sn-glycerol 3-phosphate (13-methyl-tetradecanoyl, iso-C15) + fa3coa,Iso-C15:0 CoA Isopentadecanoyl-CoA -> CoA + H+ + 1,2-diisopentadecanoyl-sn-glycerol 3-phosphate (13-methyl-tetradecanoyl, iso-C15) in the cytosol. isopentadecanoyl-1-acylglycerol-3-phosphate O-acyltransferase (EC 2.3.1.51), encoded by U7O_RS11720.
- CTP + H+ + 1,2-diisopentadecanoyl-sn-glycerol 3-phosphate (13-methyl-tetradecanoyl, iso-C15) -> CDP-1,2-diisopentadecanoylglycerol (13-methyl-tetradecanoyl, iso-C15) + Diphosphate in the cytosol. isopentadecanoyl-phosphatidate cytidylyltransferase (EC 2.7.7.41), encoded by U7O_RS13990.
- CDP-1,2-diisopentadecanoylglycerol (13-methyl-tetradecanoyl, iso-C15) + Glycerol 3-phosphate -> CMP + H+ + Phosphatidylglycerophosphate (13-methyltetradecanoyl, iso-C15) in the cytosol. isopentadecanoyl-CDPdiacylglycerolsn-glycerol-3-phosphate 3-phosphatidyltransferase (EC 2.7.8.5), encoded by U7O_RS13880.
- Glycerol 3-phosphate + H+ + fa6coa,Iso-C16:0 CoA Isohexadecanoyl-CoA -> 1-isohexadecanoyl-sn-glycerol 3-phosphate (14-methyl-pentadecanoyl, iso-C16) + CoA in the cytosol. isohexadecanoyl-glycerol-3-phosphate O-acyltransferase (EC 2.3.1.15), encoded by U7O_RS13455 and U7O_RS14145.
- 1-isohexadecanoyl-sn-glycerol 3-phosphate (14-methyl-pentadecanoyl, iso-C16) + fa6coa,Iso-C16:0 CoA Isohexadecanoyl-CoA -> CoA + H+ + 1,2-diisohexadecanoyl-sn-glycerol 3-phosphate (14-methyl-pentadecanoyl, iso-C16) in the cytosol. isohexadecanoyl-1-acylglycerol-3-phosphate O-acyltransferase (EC 2.3.1.51), encoded by U7O_RS11720.
- CTP + H+ + 1,2-diisohexadecanoyl-sn-glycerol 3-phosphate (14-methyl-pentadecanoyl, iso-C16) -> CDP-1,2-diisohexadecanoylglycerol (14-methyl-pentadecanoyl, iso-C16) + Diphosphate in the cytosol. isohexadecanoyl-phosphatidate cytidylyltransferase (EC 2.7.7.41), encoded by U7O_RS13990.
- CDP-1,2-diisohexadecanoylglycerol (14-methyl-pentadecanoyl, iso-C16) + Glycerol 3-phosphate -> CMP + H+ + Phosphatidylglycerophosphate (14-methylpentadecanoyl, iso-C16) in the cytosol. isohexadecanoyl-CDPdiacylglycerolsn-glycerol-3-phosphate 3-phosphatidyltransferase (EC 2.7.8.5), encoded by U7O_RS13880.
- Glycerol 3-phosphate + fa11coa, Iso-C17:0 CoA Isoheptadecanoyl-CoA -> 1-isoheptadecanoyl-sn-glycerol 3-phosphate (15-methyl-hexadecanoyl, iso-C17) + CoA in the cytosol. isoheptadecanoyl-glycerol-3-phosphate O-acyltransferase (EC 2.3.1.15), encoded by U7O_RS14145 and U7O_RS13455.
- 1-isoheptadecanoyl-sn-glycerol 3-phosphate (15-methyl-hexadecanoyl, iso-C17) + fa11coa, Iso-C17:0 CoA Isoheptadecanoyl-CoA -> CoA + 1,2-diisoheptadecanoyl-sn-glycerol 3-phosphate (15-methyl-hexadecanoyl, iso-C17) in the cytosol. isoheptadecanoyl-1-acylglycerol-3-phosphate O-acyltransferase (EC 2.3.1.51), encoded by U7O_RS11720.
- CTP + H+ + 1,2-diisoheptadecanoyl-sn-glycerol 3-phosphate (15-methyl-hexadecanoyl, iso-C17) -> CDP-1,2-diisoheptadecanoylglycerol (15-methyl-hexadecanoyl, iso-C17) + Diphosphate in the cytosol. isoheptadecanoyl-phosphatidate cytidylyltransferase (EC 2.7.7.41), encoded by U7O_RS13990.
- CDP-1,2-diisoheptadecanoylglycerol (15-methyl-hexadecanoyl, iso-C17) + Glycerol 3-phosphate -> CMP + H+ + Phosphatidylglycerophosphate (15-methyl-hexadecanoyl, iso-C17) in the cytosol. isoheptadecanoyl-CDPdiacylglycerolsn-glycerol-3-phosphate 3-phosphatidyltransferase (EC 2.7.8.5), encoded by U7O_RS13880.
- H2O + Phosphatidylglycerophosphate (15-methyl-hexadecanoyl, iso-C17) -> Phosphatidylglycerol (15-methyl-hexadecanoyl, iso-C17) + phosphate in the cytosol. isoheptadecanoyl-Phosphatidylglycerophosphate phosphohydrolase (EC 3.1.3.27), no gene assigned.
- CDP-1,2-diisoheptadecanoylglycerol (15-methyl-hexadecanoyl, iso-C17) + L-serine -> CMP + H+ + Phosphatidylserine (15-methyl-hexadecanoyl, iso-C17) in the cytosol. isoheptadecanoyl-CDPdiacylglycerol-serine O-phosphatidyltransferase (EC 2.7.8.8), no gene assigned.
- H+ + Phosphatidylserine (15-methyl-hexadecanoyl, iso-C17) -> CO2 + Phosphatidylethanolamine (15-methyl-hexadecanoyl, iso-C17) in the cytosol. isoheptadecanoyl-phosphatidylserine decarboxylase (EC 4.1.1.65), no gene assigned.
- H2O + 1,2-diisoheptadecanoyl-sn-glycerol 3-phosphate (15-methyl-hexadecanoyl, iso-C17) -> 1,2-Diisoheptadecanoyl-sn-glycerol + phosphate in the cytosol. isoheptadecanoyl-phosphatidic acid phosphatase (EC 3.1.3.4), no gene assigned.
- 1,2-Diisoheptadecanoyl-sn-glycerol + ATP -> ADP + H+ + 1,2-diisoheptadecanoyl-sn-glycerol 3-phosphate (15-methyl-hexadecanoyl, iso-C17) in the cytosol. isoheptadecanoyl-Diacylglycerol kinase (EC 2.7.1.107), encoded by U7O_RS12440.
- CTP + Glycerol 3-phosphate + H+ -> CDPglycerol + Diphosphate in the cytosol. glycerol-3-phosphate cytidylyltransferase (EC 2.7.7.39), encoded by U7O_RS16610.
- Glycerol 3-phosphate + NAD+ <-> Dihydroxyacetone phosphate + H+ + NADH in the cytosol. Glycerol-3-Phosphate Dehydrogenase (NAD) (EC 1.1.1.94), encoded by U7O_RS12880.
- Dihydroxyacetone phosphate + H2O -> glycerone + phosphate in the cytosol. Alkaline Phosphatase (EC 3.1.3.1), encoded by U7O_RS07050.
- Glycerol 3-phosphate + NADP+ -> Dihydroxyacetone phosphate + H+ + NADPH in the cytosol. glycerol-3-phosphate dehydrogenase (NADP) (EC 1.1.1.94), encoded by U7O_RS12880.
- Glycerol 3-phosphate + Ubiquinone-8 -> Dihydroxyacetone phosphate + Ubiquinol-8 in the cytosol. glycerol-3-phosphate dehydrogenase (ubiquinone-8) (EC 1.1.99.5), encoded by U7O_RS13795.
- Glycerol 3-phosphate + Menaquinone 8 -> Dihydroxyacetone phosphate + Menaquinol 8 in the cytosol. glycerol-3-phosphate dehydrogenase (menaquinone-8) (EC 1.1.99.5), encoded by U7O_RS13795.
- 2-Demethylmenaquinone 8 + Glycerol 3-phosphate -> 2-Demethylmenaquinol 8 + Dihydroxyacetone phosphate in the cytosol. glycerol-3-phosphate dehydrogenase (demethylmenaquinone-8) (EC 1.1.99.5), encoded by U7O_RS13795.
- FAD + Glycerol 3-phosphate -> Dihydroxyacetone phosphate + FADH2 in the cytosol. glycerol 3 phosphate dehydrogenase FAD irreversible, encoded by U7O_RS13795.
- CDP-1,2-dioctadecanoylglycerol + L-serine -> CMP + H+ + phosphatidylserine (dioctadecanoyl, n-C18:0) in the cytosol. Phosphatidylserine syntase (n-C18:0) (EC 2.7.8.8), no gene assigned.
- H+ + phosphatidylserine (dioctadecanoyl, n-C18:0) -> CO2 + phosphatidylethanolamine (dioctadecanoyl, n-C18:0) in the cytosol. Phosphatidylserine decarboxylase (n-C18:0) (EC 4.1.1.65), no gene assigned.
- 1,2-Dianteisopentadecanoyl-sn-glycerol + UDPglucose <-> H+ + Monoglucosyl-1,2 dianteisopentadecanoylglycerol + UDP in the cytosol. anteisopentadecanoyl-UDP-glucosyltransferase (monoglucosyl), encoded by U7O_RS15240.
- Monoglucosyl-1,2 dianteisopentadecanoylglycerol + UDPglucose <-> Diglucosyl-1,2 dianteisopentadecanoylglycerol + H+ + UDP in the cytosol. anteisopentadecanoyl-UDP-glucosyltransferase (diglucosyl), encoded by U7O_RS15240.
- Acetyl-CoA + H2O + 2,3,4,5-Tetrahydrodipicolinate <-> N Acetyl L 2 amino 6 oxopimelate + CoA in the cytosol. apolipoprotein N acyl transferase (EC 2.3.1.-), encoded by 1158485.3.2207.peg.
- ATP + CoA + Pimelate -> AMP + Pimeloyl-CoA + Diphosphate in the cytosol. 6-carboxyhexanoate-CoA ligase (EC 6.2.1.14), no gene assigned.
- 1,2-Diacyl-sn-glycerol (didodecanoyl, n-C12:0) + ATP -> ADP + H+ + 1,2-didodecanoyl-sn-glycerol 3-phosphate in the cytosol. diacylglycerol kinase (n-C12:0) (EC 2.7.1.107), encoded by U7O_RS12440.
- 1,2-Diacyl-sn-glycerol (ditetradecanoyl, n-C14:0) + ATP -> ADP + H+ + 1,2-ditetradecanoyl-sn-glycerol 3-phosphate in the cytosol. diacylglycerol kinase (n-C14:0) (EC 2.7.1.107), encoded by U7O_RS12440.
- 1,2-Diacyl-sn-glycerol (ditetradec-7-enoyl, n-C14:1) + ATP -> ADP + H+ + 1,2-ditetradec-7-enoyl-sn-glycerol 3-phosphate in the cytosol. diacylglycerol kinase (n-C14:1) (EC 2.7.1.107), encoded by U7O_RS12440.
- 1,2-Diacyl-sn-glycerol (dihexadecanoyl, n-C16:0) + ATP -> ADP + H+ + 1,2-dihexadecanoyl-sn-glycerol 3-phosphate in the cytosol. diacylglycerol kinase (n-C16:0) (EC 2.7.1.107), encoded by U7O_RS12440.
- 1,2-Diacyl-sn-glycerol (dihexadec-9-enoyl, n-C16:1) + ATP -> ADP + H+ + 1,2-dihexadec-9-enoyl-sn-glycerol 3-phosphate in the cytosol. diacylglycerol kinase (n-C16:1) (EC 2.7.1.107), encoded by U7O_RS12440.
- 1,2-Diacyl-sn-glycerol (dioctadec-11-enoyl, n-C18:1) + ATP -> ADP + H+ + 1,2-dioctadec-11-enoyl-sn-glycerol 3-phosphate in the cytosol. diacylglycerol kinase (n-C18:1) (EC 2.7.1.107), encoded by U7O_RS12440.
- sn-Glycero-3-phosphocholine + H2O -> Choline + Glycerol 3-phosphate + H+ in the cytosol. Glycerophosphodiester Phosphodiesterase (Glycerophosphocholine) (EC 3.1.4.2, 3.1.4.46), encoded by (U7O_RS14745 or U7O_RS06480 or U7O_RS11750) or (U7O_RS05560 or U7O_RS15495).
- 1,2-Dianteisopentadecanoyl-sn-glycerol + ATP -> ADP + H+ + 1,2-dianteisopentadecanoyl-sn-glycerol 3-phosphate (12-methyl-tetradecanoyl, anteiso-C15) in the cytosol. anteisopentadecanoyl-Diacylglycerol kinase (EC 2.7.1.107), encoded by U7O_RS12440.
- 1,2-Diisohexadecanoyl-sn-glycerol + ATP -> ADP + H+ + 1,2-diisohexadecanoyl-sn-glycerol 3-phosphate (14-methyl-pentadecanoyl, iso-C16) in the cytosol. isohexadecanoyl-Diacylglycerol kinase (EC 2.7.1.107), encoded by U7O_RS12440.
- 1,2-Diisopentadecanoyl-sn-glycerol + ATP -> ADP + H+ + 1,2-diisopentadecanoyl-sn-glycerol 3-phosphate (13-methyl-tetradecanoyl, iso-C15) in the cytosol. isopentadecanoyl-Diacylglycerol kinase (EC 2.7.1.107), encoded by U7O_RS12440.
- 1,2-Diisotetradecanoyl-sn-glycerol + ATP -> ADP + H+ + 1,2-diisotetradecanoyl-sn-glycerol 3-phosphate (12-methyl-tridecanoyl, iso-C14) in the cytosol. isotetradecanoyl-Diacylglycerol kinase (EC 2.7.1.107), encoded by U7O_RS12440.
- 1-Acyl-sn-glycero-3-phosphoethanolamine (n-C12:0) + H2O -> laurate + sn-Glycero-3-phosphoethanolamine + H+ in the cytosol. Lysophospholipase L1 (2-acylglycerophosphoethanolamine, n-C12:0) (EC 3.1.1.5), encoded by U7O_RS13790 or U7O_RS11540.
- sn-Glycero-3-phosphoethanolamine + H2O -> Ethanolamine + Glycerol 3-phosphate + H+ in the cytosol. Glycerophosphodiester phosphodiesterase (Glycerophosphoethanolamine) (EC 3.1.4.46), encoded by (U7O_RS14745 or U7O_RS06480 or U7O_RS11750) or (U7O_RS05560 or U7O_RS15495).
- 1-Acyl-sn-glycero-3-phosphoethanolamine (n-C14:0) + H2O -> sn-Glycero-3-phosphoethanolamine + H+ + tetradecanoate (n-C14:0) in the cytosol. Lysophospholipase L1 (2-acylglycerophosphoethanolamine, n-C14:0) (EC 3.1.1.5), encoded by U7O_RS13790 or U7O_RS11540.
- 1-Acyl-sn-glycero-3-phosphoethanolamine (n-C14:1) + H2O -> sn-Glycero-3-phosphoethanolamine + H+ + tetradecenoate (n-C14:1) in the cytosol. Lysophospholipase L1 (2-acylglycerophosphoethanolamine, n-C14:1) (EC 3.1.1.5), encoded by U7O_RS11540 or U7O_RS13790.
- 1-Acyl-sn-glycero-3-phosphoethanolamine (n-C16:0) + H2O -> sn-Glycero-3-phosphoethanolamine + H+ + Hexadecanoate (n-C16:0) in the cytosol. Lysophospholipase L1 (2-acylglycerophosphoethanolamine, n-C16:0) (EC 3.1.1.5), encoded by U7O_RS13790 or U7O_RS11540.
- 1-Acyl-sn-glycero-3-phosphoethanolamine (n-C16:1) + H2O -> sn-Glycero-3-phosphoethanolamine + H+ + Hexadecenoate (n-C16:1) in the cytosol. Lysophospholipase L1 (2-acylglycerophosphoethanolamine, n-C16:1) (EC 3.1.1.5), encoded by U7O_RS13790 or U7O_RS11540.
- 1-Acyl-sn-glycero-3-phosphoethanolamine (n-C18:0) + H2O -> sn-Glycero-3-phosphoethanolamine + H+ + octadecanoate (n-C18:0) in the cytosol. Lysophospholipase L1 (2-acylglycerophosphoethanolamine, n-C18:0) (EC 3.1.1.5), encoded by U7O_RS13790 or U7O_RS11540.
- 1-Acyl-sn-glycero-3-phosphoethanolamine (n-C18:1) + H2O -> sn-Glycero-3-phosphoethanolamine + H+ + octadecenoate (n-C18:1) in the cytosol. Lysophospholipase L1 (2-acylglycerophosphoethanolamine, n-C18:1) (EC 3.1.1.5), encoded by U7O_RS13790 or U7O_RS11540.
- 1-Acyl-sn-glycero-3-phosphoglycerol (n-C12:0) + H2O -> laurate + Glycerophosphoglycerol + H+ in the cytosol. Lysophospholipase L1 (2-acylglycerophosphoglycerol, n-C12:0) (EC 3.1.1.5), encoded by U7O_RS11540 or U7O_RS13790.
- Glycerophosphoglycerol + H2O -> Glycerol 3-phosphate + Glycerol + H+ in the cytosol. Glycerophosphodiester phosphodiesterase (Glycerophosphoglycerol) (EC 3.1.4.46), encoded by (U7O_RS11750 or U7O_RS06480 or U7O_RS14745) or (U7O_RS05560 or U7O_RS15495).
- 1-Acyl-sn-glycero-3-phosphoglycerol (n-C14:0) + H2O -> Glycerophosphoglycerol + H+ + tetradecanoate (n-C14:0) in the cytosol. Lysophospholipase L1 (2-acylglycerophosphoglycerol, n-C14:0) (EC 3.1.1.5), encoded by U7O_RS11540 or U7O_RS13790.
- 1-Acyl-sn-glycero-3-phosphoglycerol (n-C14:1) + H2O -> Glycerophosphoglycerol + H+ + tetradecenoate (n-C14:1) in the cytosol. Lysophospholipase L1 (2-acylglycerophosphoglycerol, n-C14:1) (EC 3.1.1.5), encoded by U7O_RS11540 or U7O_RS13790.
- 1-Acyl-sn-glycero-3-phosphoglycerol (n-C16:0) + H2O -> Glycerophosphoglycerol + H+ + Hexadecanoate (n-C16:0) in the cytosol. Lysophospholipase L1 (2-acylglycerophosphoglycerol, n-C16:0) (EC 3.1.1.5), encoded by U7O_RS11540 or U7O_RS13790.
- 1-Acyl-sn-glycero-3-phosphoglycerol (n-C16:1) + H2O -> Glycerophosphoglycerol + H+ + Hexadecenoate (n-C16:1) in the cytosol. Lysophospholipase L1 (2-acylglycerophosphoglycerol, n-C16:1) (EC 3.1.1.5), encoded by U7O_RS13790 or U7O_RS11540.
- 1-Acyl-sn-glycero-3-phosphoglycerol (n-C18:0) + H2O -> Glycerophosphoglycerol + H+ + octadecanoate (n-C18:0) in the cytosol. Lysophospholipase L1 (2-acylglycerophosphoglycerol, n-C18:0) (EC 3.1.1.5), encoded by U7O_RS11540 or U7O_RS13790.
- 1-Acyl-sn-glycero-3-phosphoglycerol (n-C18:1) + H2O -> Glycerophosphoglycerol + H+ + octadecenoate (n-C18:1) in the cytosol. Lysophospholipase L1 (2-acylglycerophosphoglycerol, n-C18:1) (EC 3.1.1.5), encoded by U7O_RS11540 or U7O_RS13790.
- 2-dodecanoyl-sn-glycerol 3-phosphate + H2O -> laurate + Glycerol 3-phosphate + 2 H+ in the cytosol. Lysophospholipase L2 (2-acylglycerophosphotidate, n-C12:0) (EC 3.1.1.5), encoded by U7O_RS13790 or U7O_RS11540.
- 2-tetradecanoyl-sn-glycerol 3-phosphate + H2O -> Glycerol 3-phosphate + 2 H+ + tetradecanoate (n-C14:0) in the cytosol. Lysophospholipase L2 (2-acylglycerophosphotidate, n-C14:0) (EC 3.1.1.5), encoded by U7O_RS13790 or U7O_RS11540.
- 2-tetradec-7-enoyl-sn-glycerol 3-phosphate + H2O -> Glycerol 3-phosphate + 2 H+ + tetradecenoate (n-C14:1) in the cytosol. Lysophospholipase L2 (2-acylglycerophosphotidate, n-C14:1) (EC 3.1.1.5), encoded by U7O_RS13790 or U7O_RS11540.
- 2-hexadecanoyl-sn-glycerol 3-phosphate + H2O -> Glycerol 3-phosphate + 2 H+ + Hexadecanoate (n-C16:0) in the cytosol. Lysophospholipase L2 (2-acylglycerophosphotidate, n-C16:0) (EC 3.1.1.5), encoded by U7O_RS13790 or U7O_RS11540.
- 2-hexadec-9-enoyl-sn-glycerol 3-phosphate + H2O -> Glycerol 3-phosphate + 2 H+ + Hexadecenoate (n-C16:1) in the cytosol. Lysophospholipase L2 (2-acylglycerophosphotidate, n-C16:1) (EC 3.1.1.5), encoded by U7O_RS11540 or U7O_RS13790.
- 2-octadecanoyl-sn-glycerol 3-phosphate + H2O -> Glycerol 3-phosphate + 2 H+ + octadecanoate (n-C18:0) in the cytosol. Lysophospholipase L2 (2-acylglycerophosphotidate, n-C18:0) (EC 3.1.1.5), encoded by U7O_RS13790 or U7O_RS11540.
- 2-octadec-11-enoyl-sn-glycerol 3-phosphate + H2O -> Glycerol 3-phosphate + 2 H+ + octadecenoate (n-C18:1) in the cytosol. Lysophospholipase L2 (2-acylglycerophosphotidate, n-C18:1) (EC 3.1.1.5), encoded by U7O_RS13790 or U7O_RS11540.
- 2-Acyl-sn-glycero-3-phosphoethanolamine (n-C12:0) + H2O -> laurate + sn-Glycero-3-phosphoethanolamine + H+ in the cytosol. Lysophospholipase L2 (2-acylglycerophosphoethanolamine, n-C12:0) (EC 3.1.1.5), encoded by U7O_RS13790 or U7O_RS11540.
- 2-Acyl-sn-glycero-3-phosphoethanolamine (n-C14:0) + H2O -> sn-Glycero-3-phosphoethanolamine + H+ + tetradecanoate (n-C14:0) in the cytosol. Lysophospholipase L2 (2-acylglycerophosphoethanolamine, n-C14:0) (EC 3.1.1.5), encoded by U7O_RS11540 or U7O_RS13790.
- 2-Acyl-sn-glycero-3-phosphoethanolamine (n-C14:1) + H2O -> sn-Glycero-3-phosphoethanolamine + H+ + tetradecenoate (n-C14:1) in the cytosol. Lysophospholipase L2 (2-acylglycerophosphoethanolamine, n-C14:1) (EC 3.1.1.5), encoded by U7O_RS13790 or U7O_RS11540.
- 2-Acyl-sn-glycero-3-phosphoethanolamine (n-C16:0) + H2O -> sn-Glycero-3-phosphoethanolamine + H+ + Hexadecanoate (n-C16:0) in the cytosol. Lysophospholipase L2 (2-acylglycerophosphoethanolamine, n-C16:0) (EC 3.1.1.5), encoded by U7O_RS11540 or U7O_RS13790.
- 2-Acyl-sn-glycero-3-phosphoethanolamine (n-C16:1) + H2O -> sn-Glycero-3-phosphoethanolamine + H+ + Hexadecenoate (n-C16:1) in the cytosol. Lysophospholipase L2 (2-acylglycerophosphoethanolamine, n-C16:1) (EC 3.1.1.5), encoded by U7O_RS13790 or U7O_RS11540.
- 2-Acyl-sn-glycero-3-phosphoethanolamine (n-C18:0) + H2O -> sn-Glycero-3-phosphoethanolamine + H+ + octadecanoate (n-C18:0) in the cytosol. Lysophospholipase L2 (2-acylglycerophosphoethanolamine, n-C18:0) (EC 3.1.1.5), encoded by U7O_RS11540 or U7O_RS13790.
- 2-Acyl-sn-glycero-3-phosphoethanolamine (n-C18:1) + H2O -> sn-Glycero-3-phosphoethanolamine + H+ + octadecenoate (n-C18:1) in the cytosol. Lysophospholipase L2 (2-acylglycerophosphoethanolamine, n-C18:1) (EC 3.1.1.5), encoded by U7O_RS13790 or U7O_RS11540.
- 2-Acyl-sn-glycero-3-phosphoglycerol (n-C12:0) + H2O -> laurate + Glycerophosphoglycerol + H+ in the cytosol. Lysophospholipase L2 (2-acylglycerophosphoglycerol, n-C12:0) (EC 3.1.1.5), encoded by U7O_RS11540 or U7O_RS13790.
- 2-Acyl-sn-glycero-3-phosphoglycerol (n-C14:0) + H2O -> Glycerophosphoglycerol + H+ + tetradecanoate (n-C14:0) in the cytosol. Lysophospholipase L2 (2-acylglycerophosphoglycerol, n-C14:0) (EC 3.1.1.5), encoded by U7O_RS11540 or U7O_RS13790.
- 2-Acyl-sn-glycero-3-phosphoglycerol (n-C14:1) + H2O -> Glycerophosphoglycerol + H+ + tetradecenoate (n-C14:1) in the cytosol. Lysophospholipase L2 (2-acylglycerophosphoglycerol, n-C14:1) (EC 3.1.1.5), encoded by U7O_RS13790 or U7O_RS11540.
- 2-Acyl-sn-glycero-3-phosphoglycerol (n-C16:0) + H2O -> Glycerophosphoglycerol + H+ + Hexadecanoate (n-C16:0) in the cytosol. Lysophospholipase L2 (2-acylglycerophosphoglycerol, n-C16:0) (EC 3.1.1.5), encoded by U7O_RS11540 or U7O_RS13790.
- 2-Acyl-sn-glycero-3-phosphoglycerol (n-C16:1) + H2O -> Glycerophosphoglycerol + H+ + Hexadecenoate (n-C16:1) in the cytosol. Lysophospholipase L2 (2-acylglycerophosphoglycerol, n-C16:1) (EC 3.1.1.5), encoded by U7O_RS11540 or U7O_RS13790.
- 2-Acyl-sn-glycero-3-phosphoglycerol (n-C18:0) + H2O -> Glycerophosphoglycerol + H+ + octadecanoate (n-C18:0) in the cytosol. Lysophospholipase L2 (2-acylglycerophosphoglycerol, n-C18:0) (EC 3.1.1.5), encoded by U7O_RS11540 or U7O_RS13790.
- 2-Acyl-sn-glycero-3-phosphoglycerol (n-C18:1) + H2O -> Glycerophosphoglycerol + H+ + octadecenoate (n-C18:1) in the cytosol. Lysophospholipase L2 (2-acylglycerophosphoglycerol, n-C18:1) (EC 3.1.1.5), encoded by U7O_RS13790 or U7O_RS11540.